Gut microbiome atlas model msp_0180: Histidine metabolism
Organism: Blautia coccoides == Blautia producta (metagenomic species pangenome msp_0180)
14 reactions.
The model file names no subsystems; reactions are grouped by the subsystem or pathway that their identifiers have in BiGG, VMH, KEGG or MetaCyc, so a group may be only a fragment of its pathway.

1. 1-(5-Phospho-D-ribosyl)-ATP:pyrophosphate phosphoribosyl-transferase, EC 2.4.2.17
   ATP + PRPP → PPi + Phosphoribosyl-ATP  (cytosol)

2. Phosphoribosyl-ATP pyrophosphohydrolase, EC 3.6.1.31
   H2O + Phosphoribosyl-ATP → PPi + Phosphoribosyl-AMP  (cytosol)

3. 1-(5-phospho-D-ribosyl)-AMP 1,6-hydrolase, EC 3.5.4.19
   H2O + Phosphoribosyl-AMP ⇌ phosphoribosylformiminoaicar-phosphate  (cytosol)

4. N-(5'-Phospho-D-ribosylformimino)-5-amino-1-, EC 5.3.1.16
   phosphoribosylformiminoaicar-phosphate ⇌ phosphoribulosylformimino-AICAR-phosphate  (cytosol)

5. Imidazole-glycerol-3-phosphate synthase, EC 2.4.2.-, 4.1.3.-, 4.3.2.10
   L-Glutamine + phosphoribulosylformimino-AICAR-phosphate → L-Glutamate + H+ + D-erythro-imidazol-glycerol-phosphate + AICAR  (cytosol)

6. 5-Formiminotetrahydrofolate:L-glutamate N-formiminotransferase, EC 2.1.2.5
   L-Glutamate + 5-Formiminotetrahydrofolate ⇌ Tetrahydrofolate + N-Formimino-L-glutamate  (cytosol)

7. 5-Amino-2-oxopentanoate:2-oxoglutarate aminotransferase, EC 2.6.1.9
   2-Oxoglutarate + L-histidinol-phosphate ⇌ L-Glutamate + imidazole acetol-phosphate  (cytosol)

8. D-erythro-1-(Imidazol-4-yl)glycerol 3-phosphate hydro-lyase, EC 4.2.1.19
   D-erythro-imidazol-glycerol-phosphate → H2O + imidazole acetol-phosphate  (cytosol)

9. L-Histidine carboxy-lyase, EC 4.1.1.22, 4.1.1.28
   H+ + L-Histidine → CO2 + Histamine  (cytosol)

10. L-Histidine ammonia-lyase, EC 4.3.1.3
   L-Histidine ⇌ NH3 + Urocanate  (cytosol)

11. 4-imidazolone-5-propanoate amidohydrolase, EC 3.5.2.7
   H2O + 4-Imidazolone-5-propanoate → N-Formimino-L-glutamate  (cytosol)

12. 4,5-Dihydro-4-oxo-5-imidazolepropanoate hydro-lyase, EC 4.2.1.49
   4-Imidazolone-5-propanoate → H2O + Urocanate  (cytosol)

13. L-Histidinol-phosphate phosphohydrolase, EC 3.1.3.15
   H2O + L-histidinol-phosphate → Phosphate + H+ + L-Histidinol  (cytosol)

14. Imidazole acetaldehyde:NAD+ oxidoreductase, EC 1.2.1.3
   H2O + NAD + Imidazole acetaldehyde → NADH + 2 H+ + 4-Imidazoleacetate  (cytosol)